Glycolysis / Gluconeogenesis in Shewanella sp. S7
Subsystem of Shewanella_sp__S7_bc7__testmultiplegenomes_RAST_fbamodel_SEED_model (TheMEMOLab/SalmonMicrobialGenomeAtlas_SMGA), a genome-scale metabolic model of Shewanella sp. S7. It holds 17 reactions and 24 genes.
The model file names no subsystems; reactions are grouped by the subsystem or pathway that their identifiers have in BiGG, VMH, KEGG or MetaCyc, so a group may be only a fragment of its pathway.

reaction | equation | compartment | EC | gene rule | PMID
rxn00247_c0: ATP oxaloacetate carboxy lyase transphosphorylatingphosphoenolpyruvate forming | ATP + Oxaloacetate -> ADP + CO2 + Phosphoenolpyruvate | cytosol_0 | 4.1.1.49 | Shewanella_sp._S7_bc7__testmultiplegenomes.RAST.CDS.2751 | -
rxn00148_c0: ATP pyruvate 2 O phosphotransferase | ADP + Phosphoenolpyruvate + H+ -> ATP + Pyruvate | cytosol_0 | 2.7.1.40 | Shewanella_sp._S7_bc7__testmultiplegenomes.RAST.CDS.189 | -
rxn00011_c0: pyruvate thiamin diphosphate acetaldehydetransferase decarboxylating | Pyruvate + TPP + H+ -> CO2 + 2-Hydroxyethyl-ThPP | cytosol_0 | 1.2.4.1, 2.2.1.6, 4.1.1.1 | ((Shewanella_sp._S7_bc7__testmultiplegenomes.RAST.CDS.457 or Shewanella_sp._S7_bc7__testmultiplegenomes.RAST.CDS.2166) and (Shewanella_sp._S7_bc7__testmultiplegenomes.RAST.CDS.2165 or Shewanella_sp._S7_bc7__testmultiplegenomes.RAST.CDS.458)) or Shewanella_sp._S7_bc7__testmultiplegenomes.RAST.CDS.2048 | -
rxn02342_c0: 2-(alpha-Hydroxyethyl)thiamine diphosphate:lipoamide | Lipoamide + 2-Hydroxyethyl-ThPP -> TPP + S-Acetyldihydrolipoamide | cytosol_0 | 1.2.4.1 | Shewanella_sp._S7_bc7__testmultiplegenomes.RAST.CDS.2048 | -
rxn01871_c0: acetyl-CoA:enzyme N6-(dihydrolipoyl)lysine S-acetyltransferase | CoA + S-Acetyldihydrolipoamide -> Acetyl-CoA + Dihydrolipoamide | cytosol_0 | 2.3.1.12 | Shewanella_sp._S7_bc7__testmultiplegenomes.RAST.CDS.2047 | -
rxn00459_c0: 2 phospho D glycerate hydro lyase phosphoenolpyruvate forming | 2-Phospho-D-glycerate <-> H2O + Phosphoenolpyruvate | cytosol_0 | 4.2.1.11 | Shewanella_sp._S7_bc7__testmultiplegenomes.RAST.CDS.1268 | -
rxn02380_c0: beta-D-Glucose 6-phosphate ketol-isomerase | beta-D-Glucose 6-phosphate <-> D-fructose-6-phosphate | cytosol_0 | 5.3.1.9 | Shewanella_sp._S7_bc7__testmultiplegenomes.RAST.CDS.3758 | -
rxn01106_c0: 2-Phospho-D-glycerate 2,3-phosphomutase | 2-Phospho-D-glycerate <-> 3-Phosphoglycerate | cytosol_0 | 5.4.2.1, 5.4.2.11, 5.4.2.12 | Shewanella_sp._S7_bc7__testmultiplegenomes.RAST.CDS.2642 | -
rxn01100_c0: ATP:3-phospho-D-glycerate 1-phosphotransferase | ATP + 3-Phosphoglycerate <-> ADP + 1,3-Bisphospho-D-glycerate | cytosol_0 | 2.7.2.3 | Shewanella_sp._S7_bc7__testmultiplegenomes.RAST.CDS.3522 | -
rxn00781_c0: D-Glyceraldehyde-3-phosphate:NAD+ oxidoreductase(phosphorylating) | NAD + Phosphate + Glyceraldehyde3-phosphate <-> NADH + H+ + 1,3-Bisphospho-D-glycerate | cytosol_0 | 1.2.1.12, 1.2.1.59 | Shewanella_sp._S7_bc7__testmultiplegenomes.RAST.CDS.214 or Shewanella_sp._S7_bc7__testmultiplegenomes.RAST.CDS.2209 | -
rxn00782_c0: D-Glyceraldehyde-3-phosphate:NADP+ oxidoreductase(phosphorylating) | NADPH + H+ + 1,3-Bisphospho-D-glycerate -> NADP + Phosphate + Glyceraldehyde3-phosphate | cytosol_0 | 1.2.1.13, 1.2.1.59 | Shewanella_sp._S7_bc7__testmultiplegenomes.RAST.CDS.217 | -
rxn00747_c0: D glyceraldehyde 3 phosphate aldose ketose isomerase | Glyceraldehyde3-phosphate <-> Glycerone-phosphate | cytosol_0 | 5.3.1.1 | Shewanella_sp._S7_bc7__testmultiplegenomes.RAST.CDS.1418 | -
rxn00543_c0: Ethanol:NAD+ oxidoreductase | NAD + Ethanol <-> NADH + H+ + Acetaldehyde | cytosol_0 | 1.1.1.1, 1.1.1.71 | Shewanella_sp._S7_bc7__testmultiplegenomes.RAST.CDS.3954 or Shewanella_sp._S7_bc7__testmultiplegenomes.RAST.CDS.112 or Shewanella_sp._S7_bc7__testmultiplegenomes.RAST.CDS.39 | -
rxn00506_c0: Acetaldehyde:NAD+ oxidoreductase | H2O + NAD + Acetaldehyde -> NADH + Acetate + 2 H+ | cytosol_0 | 1.2.1.3, 1.2.1.5 | Shewanella_sp._S7_bc7__testmultiplegenomes.RAST.CDS.2858 or Shewanella_sp._S7_bc7__testmultiplegenomes.RAST.CDS.1577 | -
rxn00175_c0: Acetate:CoA ligase (AMP-forming) | ATP + CoA + Acetate -> PPi + AMP + Acetyl-CoA + H+ | cytosol_0 | 6.2.1.1 | Shewanella_sp._S7_bc7__testmultiplegenomes.RAST.CDS.4395 | -
rxn00704_c0: alpha-D-Glucose 1-phosphate 1,6-phosphomutase | D-glucose-6-phosphate -> Glucose-1-phosphate | cytosol_0 | 5.4.2.2, 5.4.2.5 | Shewanella_sp._S7_bc7__testmultiplegenomes.RAST.CDS.207 | -
rxn01171_c0: D glucose 1 epimerase | D-Glucose <-> beta-D-Glucose | cytosol_0 | 5.1.3.3 | Shewanella_sp._S7_bc7__testmultiplegenomes.RAST.CDS.3215 | -